Valine, leucine and isoleucine biosynthesis in Treponema azotonutricium (strain ATCC BAA-888 / DSM 13862 / ZAS-9)
Subsystem of Path2Models BMID000000140411, a genome-scale metabolic model of Treponema azotonutricium (strain ATCC BAA-888 / DSM 13862 / ZAS-9). It holds 25 reactions and 21 genes.
The model assigns no subsystems; reactions are grouped by the KEGG pathway of their KEGG reaction, so a group may be only a fragment of its pathway. Arrows are two-way because the pipeline did not curate directions.

1. R03898 (MNXR15483_i), EC 4.2.1.35
   H2O + citraconate(2-) ⇌ D-erythro-3-methylmalate(2-)  (intracellular)
   Genes: TREAZ_2064 or TREAZ_2065
   KEGG R03898

2. (2R,3S)-3-methylmalate:NAD+ oxidoreductase (MNXR14719_i), EC 1.1.1.85, 1.1.1.n5
   NADH(2-) + CO(2) + 2-oxobutanoate ⇌ D-erythro-3-methylmalate(2-) + NAD(+)  (intracellular)
   Genes: TREAZ_3029
   KEGG R00994

3. 3-Isopropylmalate:NAD+ oxidoreductase (MNXR3132_i), EC 1.1.1.85
   H(+) + NADH(2-) + (2S)-2-isopropyl-3-oxosuccinate(2-) ⇌ NAD(+) + (2R,3S)-3-isopropylmalate(2-)  (intracellular)
   Genes: TREAZ_3029 or MetaCyc_GHPL_2974_MONOMER
   KEGG R04426

4. 3-Isopropylmalate hydro-lyase (MNXR3133_i), EC 4.2.1.33
   (2R,3S)-3-isopropylmalate(2-) ⇌ 2-isopropylmaleate(2-) + H2O  (intracellular)
   Genes: TREAZ_2064 or TREAZ_2065 or MetaCyc_GHPL_275_MONOMER or MetaCyc_GHPL_276_MONOMER
   KEGG R04001

5. 2-Isopropylmalate hydro-lyase (MNXR3134_i), EC 4.2.1.33
   (2S)-2-isopropylmalate(2-) ⇌ 2-isopropylmaleate(2-) + H2O  (intracellular)
   Genes: TREAZ_2064 or TREAZ_2065 or MetaCyc_GHPL_275_MONOMER or MetaCyc_GHPL_276_MONOMER
   KEGG R03968

6. L-leucine:NAD+ oxidoreductase (deaminating) (MNXR5732_i), EC 1.4.1.9
   H(+) + NADH(2-) + NH4(+) + 4-methyl-2-oxopentanoate ⇌ L-leucine zwitterion + H2O + NAD(+)  (intracellular)
   Genes: TREAZ_2999
   KEGG R01088

7. L-Leucine:2-oxoglutarate aminotransferase (MNXR31792_i), EC 2.6.1.42, 2.6.1.6, 2.6.1.67
   4-methyl-2-oxopentanoate + L-glutamate ⇌ L-leucine zwitterion + 2-oxoglutarate  (intracellular)
   Genes: TREAZ_2999 or MetaCyc_GHPL_3004_MONOMER
   KEGG R01090

8. L-Valine:2-oxoglutarate aminotransferase (MNXR32586_i), EC 2.6.1.42, 2.6.1.6
   3-methyl-2-oxobutanoate + L-glutamate ⇌ L-valine zwitterion + 2-oxoglutarate  (intracellular)
   Genes: TREAZ_2999 or TREAZ_3608 or MetaCyc_GHPL_3004_MONOMER
   KEGG R01214

9. L-Isoleucine:2-oxoglutarate aminotransferase (MNXR31743_i), EC 2.6.1.42, 2.6.1.67
   2-oxoglutarate + L-isoleucine zwitterion ⇌ (S)-3-methyl-2-oxovalerate + L-glutamate  (intracellular)
   Genes: TREAZ_2999 or MetaCyc_GHPL_3004_MONOMER
   KEGG R02199

10. (R)-2,3-Dihydroxy-3-methylpentanoate hydro-lyase (MNXR1536_i), EC 4.2.1.9
   H2O + (S)-3-methyl-2-oxovalerate ⇌ (2R,3R)-2,3-dihydroxy-3-methylpentanoate  (intracellular)
   Genes: TREAZ_3030 or MetaCyc_GHPL_2973_MONOMER
   KEGG R05070

11. (R)-2,3-Dihydroxy-3-methylpentanoate:NADP+ oxidoreductase (isomerizing) (MNXR15892_i), EC 1.1.1.86
   H(+) + (R)-3-hydroxy-3-methyl-2-oxopentanoate + NADPH ⇌ (2R,3R)-2,3-dihydroxy-3-methylpentanoate + NADP(+)  (intracellular)
   Genes: TREAZ_3026
   KEGG R05068

12. (R)-2,3-Dihydroxy-3-methylbutanoate:NADP+ oxidoreductase (isomerizing) (MNXR15675_i), EC 1.1.1.86
   H(+) + 3-hydroxy-3-methyl-2-oxobutanoate + NADPH ⇌ NADP(+) + 2,3-dihydroxy-3-methylbutanoate  (intracellular)
   Genes: TREAZ_3026
   KEGG R04440

13. 2,3-Dihydroxy-3-methylbutanoate hydro-lyase (MNXR1535_i), EC 4.2.1.9
   2,3-dihydroxy-3-methylbutanoate ⇌ H2O + 3-methyl-2-oxobutanoate  (intracellular)
   Genes: TREAZ_3030 or MetaCyc_GHPL_2973_MONOMER
   KEGG R01209, R04441

14. acetyl-CoA:3-methyl-2-oxobutanoate C-acetyltransferase (thioester-hydrolysing, carboxymethyl-forming) (MNXR3135_i), EC 2.3.3.13, 4.1.3.12
   H2O + acetyl-CoA(4-) + 3-methyl-2-oxobutanoate ⇌ H(+) + CoA + (2S)-2-isopropylmalate(2-)  (intracellular)
   Genes: TREAZ_3027 or TREAZ_3028 or MetaCyc_GHPL_2975_MONOMER or MetaCyc_GHPL_2780_MONOMER or MetaCyc_GHPL_2976_MONOMER
   KEGG R01213

15. L-Valine:pyruvate aminotransferase (MNXR5342_i), EC 2.6.1.66
   3-methyl-2-oxobutanoate + L-alanine zwitterion ⇌ L-valine zwitterion + pyruvate  (intracellular)
   Genes: TREAZ_3608 or TREAZ_2999
   KEGG R01215

16. pyruvate:2-oxobutanoate acetaldehydetransferase (decarboxylating) (MNXR385_i), EC 2.2.1.6, 4.1.3.18
   H(+) + 2-oxobutanoate + pyruvate ⇌ (S)-2-hydroxy-2-ethyl-3-oxobutanoate + CO(2)  (intracellular)
   Genes: TREAZ_3025 or TREAZ_3031 or MetaCyc_GHPL_2972_MONOMER or MetaCyc_GHPL_2978_MONOMER
   KEGG R08648

17. (S)-2-Aceto-2-hydroxybutanoate:NADP+ oxidoreductase (isomerizing) (MNXR15893_i), EC 1.1.1.86, 5.4.99.3
   (S)-2-hydroxy-2-ethyl-3-oxobutanoate ⇌ (R)-3-hydroxy-3-methyl-2-oxopentanoate  (intracellular)
   Genes: TREAZ_3026
   KEGG R05069

18. pyruvate:pyruvate acetaldehydetransferase (decarboxylating) (MNXR392_i), EC 2.2.1.6, 4.1.3.18
   H(+) + 2 pyruvate ⇌ CO(2) + 2-acetyllactate  (intracellular)
   Genes: TREAZ_3025 or TREAZ_3031 or MetaCyc_GHPL_2972_MONOMER or MetaCyc_GHPL_2978_MONOMER
   KEGG R00006, R00226

19. 2-Acetolactate methylmutase (MNXR6714_i), EC 1.1.1.86, 5.4.99.3
   3-hydroxy-3-methyl-2-oxobutanoate ⇌ 2-acetyllactate  (intracellular)
   Genes: TREAZ_3026
   KEGG R03052, R05071

20. R01652 (MNXR3962_i), EC 1.1.1.85
   H(+) + (2S)-2-isopropyl-3-oxosuccinate(2-) ⇌ CO(2) + 4-methyl-2-oxopentanoate  (intracellular)
   Genes: TREAZ_3029
   KEGG R01652

21. R07399 (MNXR8806_i), EC 2.3.1.182
   H2O + acetyl-CoA(4-) + pyruvate ⇌ H(+) + CoA + D-citramalate(2-)  (intracellular)
   Genes: MetaCyc_GHPL_2976_MONOMER
   KEGG R07399

22. (R)-2-Methylmalate hydro-lyase (MNXR7636_i), EC 4.2.1.35
   H2O + citraconate(2-) ⇌ D-citramalate(2-)  (intracellular)
   Genes: TREAZ_2064 or TREAZ_2065 or MetaCyc_GHPL_275_MONOMER
   KEGG R03896

23. L-Valine:NAD+ oxidoreductase(deaminating) (MNXR14818_i), EC 1.4.1.23, 1.4.1.9
   H(+) + NADH(2-) + NH4(+) + 3-methyl-2-oxobutanoate ⇌ L-valine zwitterion + H2O + NAD(+)  (intracellular)
   Genes: TREAZ_2999 or TREAZ_3608
   KEGG R01434

24. L-Isoleucine:NAD+ oxidoreductase(deaminating) (MNXR14982_i), EC 1.4.1.9
   H2O + L-isoleucine zwitterion + NAD(+) ⇌ H(+) + NADH(2-) + NH4(+) + (S)-3-methyl-2-oxovalerate  (intracellular)
   Genes: TREAZ_2999
   KEGG R02196

25. L-threonine ammonia-lyase (2-oxobutanoate-forming) (MNXR5058_i), EC 4.3.1.19
   NH4(+) + 2-oxobutanoate ⇌ L-threonine zwitterion  (intracellular)
   KEGG R00996

Genes: TREAZ_2999, TREAZ_3608, MetaCyc_GHPL_3004_MONOMER, TREAZ_2064, TREAZ_2065, TREAZ_3029, TREAZ_3026, MetaCyc_GHPL_275_MONOMER, MetaCyc_GHPL_276_MONOMER, MetaCyc_GHPL_2974_MONOMER, TREAZ_3027, TREAZ_3028, MetaCyc_GHPL_2975_MONOMER, MetaCyc_GHPL_2780_MONOMER, MetaCyc_GHPL_2976_MONOMER, TREAZ_3030, MetaCyc_GHPL_2973_MONOMER, TREAZ_3025, TREAZ_3031, MetaCyc_GHPL_2972_MONOMER, MetaCyc_GHPL_2978_MONOMER